pentose phosphate pathway (non-oxidative branch) II in an organism or community that the file does not name
Subsystem of filtered-Reactions.tbl (DriesClose/Validation-PaRMMoSaHN), a genome-scale metabolic model of an organism or community that the file does not name. It holds 15 reactions and 4 genes.

reaction | equation | compartment | EC | gene rule | PMID
rxn00551_c0: diphosphate:D-fructose-6-phosphate 1-phosphotransferase | PPi + D-fructose-6-phosphate => H+ + Phosphate + D-fructose-1,6-bisphosphate | cytosol | 2.7.1.90 | NOEMGP_05550 or NOEMGP_15370 | -
rxn00786_c0: D-fructose-1,6-bisphosphate D-glyceraldehyde-3-phosphate-lyase (glycerone-phosphate-forming) | D-fructose-1,6-bisphosphate <=> Glycerone-phosphate + Glyceraldehyde3-phosphate | cytosol | 4.1.2.13, 4.1.2.7 | NOEMGP_08645 | -
rxn01334_c0: Sedoheptulose 1,7-bisphosphate D-glyceraldehyde-3-phosphate-lyase | Sedoheptulose 1,7-bisphosphate <=> Glycerone-phosphate + D-Erythrose4-phosphate | cytosol | 4.1.2.13, 4.1.2.7 | NOEMGP_08645 | -
rxn01870_c0: D-Fructose 1-phosphate D-glyceraldehyde-3-phosphate-lyase | D-fructose-1-phosphate <=> Glycerone-phosphate + D-Glyceraldehyde | cytosol | 4.1.2.13, 4.1.2.7 | NOEMGP_08645 | -
rxn15116_c0: beta-D-fructose-1,6-bisphosphate D-glyceraldehyde-3-phosphate-lyase (glycerone-phosphate-forming) | 1,6-di-O-phosphonato-beta-D-fructofuranose <=> Glycerone-phosphate + Glyceraldehyde3-phosphate | cytosol | 4.1.2.13, 4.1.2.7 | NOEMGP_08645 | -
rxn00785_c0: D-Fructose 6-phosphate:D-glyceraldehyde-3-phosphate glycolaldehyde transferase | D-fructose-6-phosphate + Glyceraldehyde3-phosphate <=> D-Xylulose5-phosphate + D-Erythrose4-phosphate | cytosol | 2.2.1.1 | NOEMGP_13215 | -
rxn01200_c0: Sedoheptulose-7-phosphate:D-glyceraldehyde-3-phosphate glycolaldehyde transferase | Glyceraldehyde3-phosphate + Sedoheptulose7-phosphate <=> ribose-5-phosphate + D-Xylulose5-phosphate | cytosol | 2.2.1.1 | NOEMGP_13215 | -
rxn04443_c0: sedoheptulose-7-phosphate:D-glyceraldehyde-3-phosphate glycolaldehydetransferase | ribose-5-phosphate + Aminofructose 6-phosphate <=> Sedoheptulose7-phosphate + Iminoerythrose 4-phosphate | cytosol | 2.2.1.1 | NOEMGP_13215 | -
rxn04678_c0: D-Sedoheptulose-7-phosphate:thiamin diphosphate glycolaldehydetransferase | TPP + Sedoheptulose7-phosphate <=> ribose-5-phosphate + 2-(1,2-Dihydroxyethyl)-TPP | cytosol | 2.2.1.1 | NOEMGP_13215 | -
rxn04676_c0: D-xylulose-5-phosphate:thiamin diphosphate glycolaldehydetransferase | TPP + D-Xylulose5-phosphate <=> Glyceraldehyde3-phosphate + 2-(1,2-Dihydroxyethyl)-TPP | cytosol | 2.2.1.1 | NOEMGP_13215 | -
rxn15228_c0: Sedoheptulose-7-phosphate:D-glyceraldehyde-3-phosphate glycolaldehyde transferase | Glyceraldehyde3-phosphate + Sedoheptulose7-phosphate <=> D-Xylulose5-phosphate + alpha-D-Ribose 5-phosphate | cytosol | 2.2.1.1 | NOEMGP_13215 | -
rxn15271_c0: beta-D-Fructose 6-phosphate:D-glyceraldehyde-3-phosphate glycolaldehyde transferase | Glyceraldehyde3-phosphate + 6-O-phosphonato-beta-D-fructofuranose <=> D-Xylulose5-phosphate + D-Erythrose4-phosphate | cytosol | 2.2.1.1 | NOEMGP_13215 | -
rxn15630_c0: sedoheptulose-7-phosphate:D-glyceraldehyde-3-phosphate glycolaldehydetransferase | Aminofructose 6-phosphate + alpha-D-Ribose 5-phosphate <=> Sedoheptulose7-phosphate + Iminoerythrose 4-phosphate | cytosol | 2.2.1.1 | NOEMGP_13215 | -
rxn15640_c0: D-Sedoheptulose-7-phosphate:thiamin diphosphate glycolaldehydetransferase | TPP + Sedoheptulose7-phosphate <=> 2-(1,2-Dihydroxyethyl)-TPP + alpha-D-Ribose 5-phosphate | cytosol | 2.2.1.1 | NOEMGP_13215 | -
rxn15298_c0: diphosphate:beta-D-fructose-6-phosphate 1-phosphotransferase | PPi + 6-O-phosphonato-beta-D-fructofuranose => H+ + Phosphate + 1,6-di-O-phosphonato-beta-D-fructofuranose | cytosol | 2.7.1.90 | NOEMGP_05550 or NOEMGP_15370 | -

Genes: NOEMGP_05550, NOEMGP_15370, NOEMGP_13215, NOEMGP_08645